Sphingolipid metabolism in Lacticaseibacillus paracasei
Subsystem of Lactobacillus paracasei strain B3 (Tjmoutinho/Lactobacillus), a genome-scale metabolic model of Lacticaseibacillus paracasei. It holds 4 reactions and 5 genes.
The model file names no subsystems; reactions are grouped by the subsystem or pathway that their identifiers have in BiGG, VMH, KEGG or MetaCyc, so a group may be only a fragment of its pathway.

reaction | equation | compartment | EC | gene rule | PMID
beta-D-Galactosyl-1,4-beta-D-glucosylceramide galactohydrolase | H2O + LacCer <-> Galactose + Glucocerebroside | cytosol | 3.2.1.23 | 1597_._134_._peg_._2080 | -
beta-D-Galactosyl-1,4-beta-D-glucosylceramide galactohydrolase | H2O + LacCer <-> beta D-Galactose + Glucocerebroside | cytosol | 3.2.1.23 | 1597_._134_._peg_._2080 | -
Sphingomyelin cholinephosphohydrolase | H2O + Sphingomyelin <-> H+ + Ceramide + Phosphocholine | cytosol | 3.1.4.12 | 1597_._134_._peg_._1922 | -
Acylneuraminyl hydrolase | Neu5Ac + Cerebroside <-> H2O + GM4 | cytosol | 3.2.1.18 | 1597_._134_._peg_._1599 or 1597_._134_._peg_._2189 or 1597_._134_._peg_._536 | -